EMBL GEMs Brevibacillus borstelensis AK1: Aromatic Compounds Degradation, B Ketoadipate pathway
Organism: Brevibacillus borstelensis AK1
5 reactions and 2 genes.
The model file names no subsystems; reactions are grouped by the subsystem or pathway that their identifiers have in BiGG, VMH, KEGG or MetaCyc, so a group may be only a fragment of its pathway.

- O2 + Catechol → 2 H+ + Cis,cis-Muconate in the cytosol. Catechol 1,2-dioxygenase; (EC 1.13.11.1), no gene assigned.
- H+ + Cis,cis-Muconate ⇌ Mucolactone in the cytosol. Muconate cycloisomerase (EC 5.5.1.1), encoded by WP_003388907.1.
- Mucolactone ⇌ 5-Oxo-4,5-dihydrofuran-2-acetate in the cytosol. Mucolactone isomerase (EC 5.3.3.4), no gene assigned.
- H2O + 5-Oxo-4,5-dihydrofuran-2-acetate → H+ + 3-Oxoadipate in the cytosol. 3-oxoadipate enol-lactone hydrolase (EC 3.1.1.24), encoded by WP_003387647.1.
- Succinyl-CoA + 3-Oxoadipate → 3-Oxoadipyl-CoA + Succinate in the cytosol. 3-oxoadipate CoA-transferase (EC 2.8.3.6), no gene assigned.

Genes: WP_003388907.1, WP_003387647.1